Path2Models BMID000000140270: Thiamine metabolism
Organism: Erwinia pyrifoliae (strain Ep1/96)
13 reactions and 11 genes.
The model assigns no subsystems; reactions are grouped by the KEGG pathway of their KEGG reaction, so a group may be only a fragment of its pathway. Arrows are two-way because the pipeline did not curate directions.

- 2-iminoacetate <-> glycine in the intracellular. glycine oxidase (EC 1.4.3.19), encoded by EpC_pEp360110. KEGG R07463.
- L-cysteine zwitterion + [Enzyme]-cysteine <-> L-alanine zwitterion + [Enzyme]-S-sulfanylcysteine in the intracellular. L-cysteine:[ThiI] sulfurtransferase (EC 2.8.1.7), encoded by EpC_10290 or EpC_19040. KEGG R07460.
- [Enzyme]-S-sulfanylcysteine + C15813 <-> C15814 in the intracellular. R07461, encoded by EpC_26390. KEGG R07461.
- H(+) + ADP + 4-methyl-5-(2-phosphonatooxyethyl)thiazole(2-) <-> ATP + 5-(2-hydroxyethyl)-4-methylthiazole in the intracellular. ATP:4-methyl-5-(2-hydroxyethyl)-thiazole 2-phosphotransferase (EC 2.7.1.50), encoded by EpC_13670. KEGG R04448.
- 2-Methyl-4-amino-5-hydroxymethylpyrimidine diphosphate + ADP <-> ATP + 4-amino-2-methyl-5-phosphonatomethylpyrimidine(2-) in the intracellular. ATP:4-amino-2-methyl-5-phosphomethylpyrimidine phosphotransferase (EC 2.7.4.7), encoded by EpC_13680. KEGG R04509.
- H(+) + ADP + 4-amino-2-methyl-5-phosphonatomethylpyrimidine(2-) <-> ATP + 4-amino-5-hydroxymethyl-2-methylpyrimidine in the intracellular. ATP:4-amino-5-hydroxymethyl-2-methylpyrimidine 5-phosphotransferase (EC 2.7.1.49), encoded by EpC_13680. KEGG R03471.
- 4-amino-5-hydroxymethyl-2-methylpyrimidine <-> 5-amino-1-(5-phosphonato-D-ribosyl)imidazol-3-ium in the intracellular. R03472, encoded by EpC_02610. KEGG R03472.
- H(+) + 2-Methyl-4-amino-5-hydroxymethylpyrimidine diphosphate + 4-methyl-5-(2-phosphonatooxyethyl)thiazole(2-) <-> diphosphate(3-) + thiamine(1+) monophosphate(2-) in the intracellular. 2-methyl-4-amino-5-hydroxymethylpyrimidine-diphosphate:4-methyl-5-(2-phosphoethyl)-thiazole 2-methyl-4-aminopyridine-5-methenyltransferase (EC 2.5.1.3), encoded by EpC_02600. KEGG R03223.
- ATP + thiamine(1+) monophosphate(2-) <-> ADP + Thiamine diphosphate in the intracellular. ATP:thiamin-phosphate phosphotransferase (EC 2.7.4.16), encoded by EpC_26440. KEGG R00617.
- H2O + Thiamine diphosphate <-> H(+) + thiamine(1+) monophosphate(2-) + phosphate in the intracellular. Thiamin diphosphate phosphohydrolase (EC 3.6.1.15), encoded by EpC_26440. KEGG R00615.
- H(+) + thiamine(1+) monophosphate(2-) + ADP <-> ATP + Thiamine in the intracellular. ATP:thiamine phosphotransferase (EC 2.7.1.89), encoded by EpC_21360. KEGG R02134.
- H2O + thiamine(1+) monophosphate(2-) <-> phosphate + Thiamine in the intracellular. thiamin monophosphate phosphohydrolase (EC 3.1.3.-), encoded by EpC_21360. KEGG R02135.
- H(+) + pyruvate + D-glyceraldehyde 3-phosphate <-> CO(2) + 1-deoxy-D-xylulose 5-phosphate(2-) in the intracellular. 1-Deoxy-D-xylulose-5-phosphate pyruvate-lyase (carboxylating) (EC 2.2.1.7), encoded by EpC_26420. KEGG R05636.

Genes: EpC_26440, EpC_21360, EpC_pEp360110, EpC_26390, EpC_10290, EpC_19040, EpC_02610, EpC_13670, EpC_13680, EpC_02600, EpC_26420